Glycerophospholipid metabolism in Lactiplantibacillus plantarum
Subsystem of Lactobacillus plantarum strain HFC8 (Tjmoutinho/Lactobacillus), a genome-scale metabolic model of Lactiplantibacillus plantarum. It holds 10 reactions and 11 genes.
The model file names no subsystems; reactions are grouped by the subsystem or pathway that their identifiers have in BiGG, VMH, KEGG or MetaCyc, so a group may be only a fragment of its pathway.

1. sn-Glycero-3-phosphocholine glycerophosphohydrolase, EC 3.1.4.2, 3.1.4.46
   H2O + Glycerophosphocholine → H+ + Glycerol-3-phosphate + Choline  (cytosol)
   Genes: 1590_._154_._peg_._1035 or 1590_._154_._peg_._122 or 1590_._154_._peg_._2918

2. sn-Glycerol-3-phosphate:oxygen 2-oxidoreductase, EC 1.1.3.21
   O2 + Glycerol-3-phosphate → H2O2 + Glycerone-phosphate  (cytosol)
   Genes: 1590_._154_._peg_._2196

3. sn-Glycerol-3-phosphate:NADP+ 2-oxidoreductase, EC 1.1.1.94
   NADP + Glycerol-3-phosphate ⇌ NADPH + H+ + Glycerone-phosphate  (cytosol)
   Genes: 1590_._154_._peg_._2446 or 1590_._154_._peg_._2446

4. sn-Glycerol-3-phosphate:NAD+ 2-oxidoreductase, EC 1.1.1.8, 1.1.1.94
   NAD + Glycerol-3-phosphate ⇌ NADH + H+ + Glycerone-phosphate  (cytosol)
   Genes: 1590_._154_._peg_._2446 or 1590_._154_._peg_._2446

5. Acyl-CoA:glycerone-phosphate O-acyltransferase, EC 2.3.1.42
   Glycerone-phosphate + Acyl-CoA ⇌ CoA + Acylglycerone phosphate  (cytosol)
   Genes: 1590_._154_._peg_._999

6. sn-Glycero-3-phosphoethanolamine glycerophosphohydrolase, EC 3.1.4.2, 3.1.4.46
   H2O + Glycerophosphoethanolamine ⇌ H+ + Glycerol-3-phosphate + Aminoethanol  (cytosol)
   Genes: 1590_._154_._peg_._1035 or 1590_._154_._peg_._122 or 1590_._154_._peg_._2918

7. CTP:sn-glycerol-3-phosphate cytidylyltransferase, EC 2.7.7.39
   CTP + Glycerol-3-phosphate ⇌ PPi + CDPglycerol  (cytosol)
   Genes: 1590_._154_._peg_._2081 or 1590_._154_._peg_._2854

8. ethanolamine ammonia-lyase (acetaldehyde-forming), EC 4.3.1.7
   Aminoethanol ⇌ NH3 + Acetaldehyde  (cytosol)
   Genes: 1590_._154_._peg_._1574

9. ATP:choline phosphotransferase, EC 2.7.1.32
   ATP + Choline ⇌ ADP + H+ + Phosphocholine  (cytosol)
   Genes: 1590_._154_._peg_._265

10. CTP:ethanolamine-phosphate cytidylyltransferase, EC 2.7.7.14
   CTP + Phosphoethanolamine ⇌ PPi + CDPethanolamine  (cytosol)
   Genes: 1590_._154_._peg_._80

Genes: 1590_._154_._peg_._1574, 1590_._154_._peg_._2196, 1590_._154_._peg_._2446, 1590_._154_._peg_._1035, 1590_._154_._peg_._122, 1590_._154_._peg_._2918, 1590_._154_._peg_._80, 1590_._154_._peg_._265, 1590_._154_._peg_._999, 1590_._154_._peg_._2081, 1590_._154_._peg_._2854